A KEGG organism pathway
Organism: Escherichia coli O26:H11 11368 (EHEC) (Prokaryotes > Bacteria > Enterobacteria > Escherichia)
Derived from the reference map by orthology, which does not show that the pathway is active here.

## Reaction sequence 1
1) D-Glyceraldehyde 3-phosphate + Pyruvate <=> 1-Deoxy-D-xylulose 5-phosphate. Pyruvate + D-Glyceraldehyde 3-phosphate <=> 1-Deoxy-D-xylulose 5-phosphate + CO2 (R05636, EC 2.2.1.7). Catalysed by 1-deoxy-D-xylulose-5-phosphate synthase: dxs (ECO26_0452).
2) 1-Deoxy-D-xylulose 5-phosphate => 2-C-Methyl-D-erythritol 4-phosphate. 2-C-Methyl-D-erythritol 4-phosphate + NADP+ <=> 1-Deoxy-D-xylulose 5-phosphate + NADPH + H+ (R05688, EC 1.1.1.267). Catalysed by 1-deoxy-D-xylulose-5-phosphate reductoisomerase: dxr (ECO26_0175).
3) 2-C-Methyl-D-erythritol 4-phosphate => 4-(Cytidine 5'-diphospho)-2-C-methyl-D-erythritol. 2-C-Methyl-D-erythritol 4-phosphate + CTP <=> 4-(Cytidine 5'-diphospho)-2-C-methyl-D-erythritol + Diphosphate (R05633, EC 2.7.7.60). Catalysed by 2-C-methyl-D-erythritol 4-phosphate cytidylyltransferase: ispD (ECO26_3816).
4) 4-(Cytidine 5'-diphospho)-2-C-methyl-D-erythritol => 2-Phospho-4-(cytidine 5'-diphospho)-2-C-methyl-D-erythritol. 4-(Cytidine 5'-diphospho)-2-C-methyl-D-erythritol + ATP <=> 2-Phospho-4-(cytidine 5'-diphospho)-2-C-methyl-D-erythritol + ADP (R05634, EC 2.7.1.148). Catalysed by 4-diphosphocytidyl-2-C-methyl-D-erythritol kinase: ispE (ECO26_1721).
5) 2-Phospho-4-(cytidine 5'-diphospho)-2-C-methyl-D-erythritol => 2-C-Methyl-D-erythritol 2,4-cyclodiphosphate. 2-Phospho-4-(cytidine 5'-diphospho)-2-C-methyl-D-erythritol <=> 2-C-Methyl-D-erythritol 2,4-cyclodiphosphate + CMP (R05637, EC 4.6.1.12). Catalysed by 2-C-methyl-D-erythritol 2,4-cyclodiphosphate synthase: ispF (ECO26_3815).
6) 2-C-Methyl-D-erythritol 2,4-cyclodiphosphate => 1-Hydroxy-2-methyl-2-butenyl 4-diphosphate. 2-C-Methyl-D-erythritol 2,4-cyclodiphosphate + 2 Reduced ferredoxin <=> 1-Hydroxy-2-methyl-2-butenyl 4-diphosphate + H2O + 2 Oxidized ferredoxin (R08689, EC 1.17.7.1). Catalysed by (E)-4-hydroxy-3-methylbut-2-enyl-diphosphate synthase: ispG (ECO26_3562). Alternatively: 1-Hydroxy-2-methyl-2-butenyl 4-diphosphate + H2O + Oxidized flavodoxin <=> 2-C-Methyl-D-erythritol 2,4-cyclodiphosphate + Reduced flavodoxin (R10859, EC 1.17.7.3). Catalysed by (E)-4-hydroxy-3-methylbut-2-enyl-diphosphate synthase: ispG.
7) 1-Hydroxy-2-methyl-2-butenyl 4-diphosphate => Isopentenyl diphosphate. 1-Hydroxy-2-methyl-2-butenyl 4-diphosphate + 2 Reduced ferredoxin + 2 H+ <=> Isopentenyl diphosphate + 2 Oxidized ferredoxin + H2O (R05884, EC 1.17.7.4). Catalysed by 4-hydroxy-3-methylbut-2-en-1-yl diphosphate reductase: ispH (ECO26_0029).
8) Isopentenyl diphosphate <=> Dimethylallyl diphosphate (R01123, EC 5.3.3.2). Catalysed by isopentenyl-diphosphate Delta-isomerase: idi (ECO26_3978).

## Reaction sequence 2 (genes listed for only part of it)
1) Dimethylallyl diphosphate + Isopentenyl diphosphate => Geranyl diphosphate. Dimethylallyl diphosphate + Isopentenyl diphosphate <=> Diphosphate + Geranyl diphosphate (R01658, EC 2.5.1.1). Catalysed by farnesyl diphosphate synthase: ispA (ECO26_0453).
2) Geranyl diphosphate + Isopentenyl diphosphate => trans,trans-Farnesyl diphosphate. Geranyl diphosphate + Isopentenyl diphosphate <=> Diphosphate + trans,trans-Farnesyl diphosphate (R02003, EC 2.5.1.10). Catalysed by farnesyl diphosphate synthase: ispA.
3) trans,trans-Farnesyl diphosphate + Isopentenyl diphosphate => Geranylgeranyl diphosphate. Reaction R02061. No gene is listed for this step.

## Further reactions
Acetyl-CoA <=> Acetoacetyl-CoA. 2 Acetyl-CoA <=> CoA + Acetoacetyl-CoA (R00238, EC 2.3.1.9). Catalysed by acetyl-CoA C-acetyltransferase: yqeF (ECO26_3917).
trans-Anhydromevalonate 5-phosphate => Isopentenyl phosphate. trans-Anhydromevalonate 5-phosphate <=> Isopentenyl phosphate + CO2 (R12895, EC 4.1.1.126). Catalysed by flavin prenyltransferase: ubiX (ECO26_3299), ECO26_3808.
1-Hydroxy-2-methyl-2-butenyl 4-diphosphate => Dimethylallyl diphosphate. Dimethylallyl diphosphate + 2 Oxidized ferredoxin + H2O <=> 1-Hydroxy-2-methyl-2-butenyl 4-diphosphate + 2 Reduced ferredoxin + 2 H+ (R08210, EC 1.17.7.4). Catalysed by 4-hydroxy-3-methylbut-2-en-1-yl diphosphate reductase: ispH.
trans,trans-Farnesyl diphosphate => di-trans,poly-cis-Undecaprenyl diphosphate. trans,trans-Farnesyl diphosphate + 8 Isopentenyl diphosphate <=> di-trans,poly-cis-Undecaprenyl diphosphate + 8 Diphosphate (R06447, EC 2.5.1.31). Catalysed by undecaprenyl diphosphate synthase: ispU (ECO26_0176).
trans,trans-Farnesyl diphosphate => all-trans-Octaprenyl diphosphate. trans,trans-Farnesyl diphosphate + 5 Isopentenyl diphosphate <=> all-trans-Octaprenyl diphosphate + 5 Diphosphate (R09248, EC 2.5.1.90). Catalysed by octaprenyl-diphosphate synthase: ispB (ECO26_4291).

The pathway described above: Terpenoid backbone biosynthesis - Escherichia coli O26:H11 11368 (EHEC)
KEGG pathway eoj00900
Class: Metabolism > Metabolism of terpenoids and polyketides

Terpenoids, also known as isoprenoids, are a large class of natural products consisting of isoprene (C5) units. There are two biosynthetic pathways, the mevalonate pathway and the non-mevalonate pathway or the MEP/DOXP pathway, for the terpenoid building blocks: isopentenyl diphosphate (IPP) and dimethylallyl diphosphate (DMAPP). The action of prenyltransferases then generates higher-order building blocks: geranyl diphosphate (GPP), farsenyl diphosphate (FPP), and geranylgeranyl diphosphate (GGPP), which are the precursors of monoterpenoids (C10), sesquiterpenoids (C15), and diterpenoids (C20), respectively. Condensation of these building blocks gives rise to the precursors of sterols (C30) and carotenoids (C40). The MEP/DOXP pathway is absent in higher animals and fungi, but in green plants the MEP/DOXP and mevalonate pathways co-exist in separate cellular compartments. The MEP/DOXP pathway, operating in the plastids, is responsible for the formation of essential oil monoterpenes and linalyl acetate, some sesquiterpenes, diterpenes, and carotenoids and phytol. The mevalonate pathway, operating in the cytosol, gives rise to triterpenes, sterols, and most sesquiterpenes.

## Modules complete in this genome
C10-C20 isoprenoid biosynthesis, bacteria (M00364)
C5 isoprenoid biosynthesis, non-mevalonate pathway (M00096)
